One subsystem of AGORA2 Escherichia coli EC1845, a genome-scale metabolic model of Escherichia coli EC1845, version 2.01: 20 reactions and 26 genes.

reaction | equation | compartment | EC | gene rule | PMID
L-aspartate oxidase | L-aspartate + Water + O2 → Hydrogen peroxide + Ammonium + Oxaloacetate | cytosol | 1.4.3.16 | ECEC1845_RS09500 or WP_001094279.1 | -
L-aspartate oxidase | L-aspartate + Fumarate → proton + Iminoaspartate + Succinate | cytosol | 1.4.3.16 | - | -
quinolinate synthase | Dihydroxyacetone phosphate + Iminoaspartate → 2 Water + hydrogenphosphate + quinolinate(2-) | cytosol | 4.1.99.- | 1005540.3.773.peg | -
Nicotinate-Nucleotide Diphosphorylase (Carboxylating) | 2 proton + 5-Phospho-alpha-D-ribose 1-diphosphate + quinolinate(2-) → Carbon dioxide + Nicotinate D-ribonucleotide + Diphosphate | cytosol | 2.4.2.19 | 1005540.3.85.peg | -
Nicotinate-Nucleotide Adenylyltransferase | ATP + proton + Nicotinate D-ribonucleotide → Deamino-NAD+ + Diphosphate | cytosol | 2.7.7.1, 2.7.7.18 | 1005540.3.666.peg | -
NAD synthase (nh3) | ATP + Deamino-NAD+ + Ammonium → AMP + proton + Nicotinamide adenine dinucleotide + Diphosphate | cytosol | 6.3.1.5, 6.3.5.1 | 1005540.3.2124.peg | -
NAD Synthase (Glutamine-Hydrolysing) | ATP + Deamino-NAD+ + L-glutamine + Water → AMP + L-glutamate + proton + Nicotinamide adenine dinucleotide + Diphosphate | cytosol | 6.3.5.1 | WP_000970087.1 | -
Nicotinate-nucleotide dimethylbenzimidazole phosphoribosyltransferase | 5,6-Dimethylbenzimidazole + Nicotinate D-ribonucleotide → N1-(5-Phospho-alpha-D-ribosyl)-5,6-dimethylbenzimidazole + proton + Nicotinate | cytosol | 2.4.2.21 | ECEC1845_RS13170 or WP_001193830.1 | -
NAPRTase | proton + Nicotinate + 5-Phospho-alpha-D-ribose 1-diphosphate → Nicotinate D-ribonucleotide + Diphosphate | cytosol | 2.4.2.11 | WP_001301736.1 or ECEC1845_RS20175 | -
Nicotinate D-Ribonucleotide Phosphohydrolase | Water + Nicotinate D-ribonucleotide → Nicotinate D-ribonucleoside + hydrogenphosphate | cytosol | 3.1.3.-, 3.1.3.5 | ECEC1845_RS22520 | -
nucleotide phosphatase | proton + Nicotinate + alpha-D-Ribose 1-phosphate ⇌ Nicotinate D-ribonucleoside + hydrogenphosphate | cytosol | 2.4.2.1 | ECEC1845_RS00615 or WP_000224877.1 | -
L-aspartate oxidase | L-aspartate + O2 → Hydrogen peroxide + proton + Iminoaspartate | cytosol | 1.4.3.16 | 1005540.3.3224.peg | -
NAD Kinase | ATP + Nicotinamide adenine dinucleotide → ADP + proton + Nicotinamide adenine dinucleotide phosphate | cytosol | 2.7.1.23 | ECEC1845_RS09345 | -
NAD kinase (dTTP) | dTTP + Nicotinamide adenine dinucleotide → dTDP + proton + Nicotinamide adenine dinucleotide phosphate | cytosol | 2.7.1.23 | ECEC1845_RS09345 | -
NADP phosphatase | Water + Nicotinamide adenine dinucleotide phosphate → Nicotinamide adenine dinucleotide + hydrogenphosphate | cytosol | 3.1.3.-, 3.1.3.1, 3.1.3.2 | WP_001302045.1 | -
nicotinamide-nucleotide adenylyltransferase | ATP + proton + NMN → Nicotinamide adenine dinucleotide + Diphosphate | cytosol | 2.7.7.1, 2.7.7.18 | ECEC1845_RS00590 or ECEC1845_RS21830 | -
NMN phosphatase | ADP + proton + NMN → ATP + N-Ribosylnicotinamide | cytosol | 3.1.3.2 | ECEC1845_RS00590 or ECEC1845_RS24895 | -
Purine-Nucleoside Phosphorylase | hydrogenphosphate + N-Ribosylnicotinamide ⇌ proton + Nicotinamide + alpha-D-Ribose 1-phosphate | cytosol | 2.4.2.-, 2.4.2.1 | ECEC1845_RS00615 or WP_000224877.1 | -
nicotinamidase | Water + Nicotinamide → Nicotinate + Ammonium | cytosol | 3.5.1.19 | ECEC1845_RS14430 | -
NAD(P) transhydrogenase (B-specific) | Nicotinamide adenine dinucleotide + Nicotinamide adenine dinucleotide phosphate - reduced ⇌ Nicotinamide adenine dinucleotide - reduced + Nicotinamide adenine dinucleotide phosphate | cytosol | 1.6.1.1 | (ECEC1845_RS02640 or WP_001120810.1) or ECEC1845_RS15240 or (WP_000014036.1 or ECEC1845_RS15245) | -

Genes: ECEC1845_RS09500, WP_001094279.1, 1005540.3.3224.peg, ECEC1845_RS09345, WP_001302045.1, 1005540.3.2124.peg, WP_000970087.1, WP_001301736.1, ECEC1845_RS20175, ECEC1845_RS00590, ECEC1845_RS21830, ECEC1845_RS24895, ECEC1845_RS14430, 1005540.3.666.peg, ECEC1845_RS13170, WP_001193830.1, 1005540.3.85.peg, ECEC1845_RS00615, WP_000224877.1, ECEC1845_RS22520, 1005540.3.773.peg, ECEC1845_RS02640, WP_001120810.1, ECEC1845_RS15240, WP_000014036.1, ECEC1845_RS15245

Subsystem: NAD metabolism